One subsystem of Generated by homology with MetaCyc database (JunGeng/Microbiota-D3), a genome-scale metabolic model of Pseudoflavonifractor capillosus ATCC 29799: 3 reactions and 3 genes.

reaction | equation | compartment | EC | gene rule | PMID
(11Z)-3-oxo-icos-11-enoyl-[acp] synthase | Malonyl-acyl-carrierprotein- + O-(S-(9Z)-octadecenoylpantetheine-4'-phosphoryl)-L-serine residue + H+ => 11Z-3-oxo-icos-11-enoyl-ACPs + Acyl carrier protein + CO2 | system | 2.3.1.179, 2.3.1.41 | WP_040647803.1 | 11566998
(3R,11Z)-3-hydroxy-icos-11-enoyl-[acp] dehydratase | 3R-11Z-3-hydroxy-icos-11-enoyl-ACPs => 2E-11Z-icosa-2-11-dienoyl-ACPs + H2O | system | 4.2.1.59 | WP_006574827.1 | -
(2E,11Z)-icosa-2,11-dienoyl-[acp] reductase | 2E-11Z-icosa-2-11-dienoyl-ACPs + NADH + H+ => 11Z-icos-11-enoyl-ACPs + NAD+ | system | 1.3.1.9 | WP_006574831.1 | -

Subsystem: gondoate biosynthesis (anaerobic)